A KEGG organism pathway
Organism: Plasmodium relictum (Eukaryotes > Protists > Alveolates > Apicomplexans)
Genes are placed on KEGG's reference pathway by orthology. The organism may not use every step.
Only part of this genome's gene assignments is listed here.

Reaction sequence 1
(1) beta-D-Glucose 6-phosphate <=> D-Glucono-1,5-lactone 6-phosphate. beta-D-Glucose 6-phosphate + NADP+ <=> D-Glucono-1,5-lactone 6-phosphate + NADPH + H+ (R02736, EC 1.1.1.363, 1.1.1.49). Catalysed by glucose-6-phosphate 1-dehydrogenase: G6PDH (PRELSG_1227200). Alternatively: beta-D-Glucose 6-phosphate + NAD+ <=> D-Glucono-1,5-lactone 6-phosphate + NADH + H+ (R10907, EC 1.1.1.363). Catalysed by glucose-6-phosphate 1-dehydrogenase: G6PDH.
(2) D-Glucono-1,5-lactone 6-phosphate <=> 6-Phospho-D-gluconate. D-Glucono-1,5-lactone 6-phosphate + H2O <=> 6-Phospho-D-gluconate (R02035, EC 3.1.1.31). Catalysed by 6-phosphogluconolactonase: G6PDH.
(3) 6-Phospho-D-gluconate <=> D-Ribulose 5-phosphate. 6-Phospho-D-gluconate + NADP+ <=> D-Ribulose 5-phosphate + CO2 + NADPH + H+ (R01528, EC 1.1.1.44). Catalysed by 6-phosphogluconate dehydrogenase: PRELSG_1226300. Alternatively: 6-Phospho-D-gluconate + NAD+ <=> D-Ribulose 5-phosphate + CO2 + NADH + H+ (R10221, EC 1.1.1.343). Catalysed by 6-phosphogluconate dehydrogenase: PRELSG_1226300.

Reaction sequence 2 (genes listed for only part of it)
(1) beta-D-Glucose 6-phosphate <=> D-Glucono-1,5-lactone 6-phosphate. Reaction R02736 (G6PDH), as in step 1 of reaction sequence 1. Alternatively: Reaction R10907 (G6PDH), as in step 1 of reaction sequence 1.
(2) D-Glucono-1,5-lactone 6-phosphate <=> 6-Phospho-D-gluconate. Reaction R02035 (G6PDH), as in step 2 of reaction sequence 1.
(3) 6-Phospho-D-gluconate <=> D-Ribulose 5-phosphate. Reaction R01528 (PRELSG_1226300), as in step 3 of reaction sequence 1. Alternatively: Reaction R10221 (PRELSG_1226300), as in step 3 of reaction sequence 1.
(4) D-Ribulose 5-phosphate <=> D-Xylulose 5-phosphate (R01529, EC 5.1.3.1). Catalysed by ribulose-phosphate 3-epimerase: PRELSG_1435600.
(5) From the product of step 3: D-Ribulose 5-phosphate <=> D-Ribose 5-phosphate. D-Ribose 5-phosphate <=> D-Ribulose 5-phosphate (R01056, EC 5.3.1.6). Catalysed by ribose 5-phosphate isomerase A: PRELSG_1017300.
(6) D-Ribose 5-phosphate + D-Xylulose 5-phosphate <=> Sedoheptulose 7-phosphate + D-Glyceraldehyde 3-phosphate. Sedoheptulose 7-phosphate + D-Glyceraldehyde 3-phosphate <=> D-Ribose 5-phosphate + D-Xylulose 5-phosphate (R01641, EC 2.2.1.1). Catalysed by transketolase: TK (PRELSG_1137500).
(7) Sedoheptulose 7-phosphate + D-Glyceraldehyde 3-phosphate <=> D-Erythrose 4-phosphate + D-Fructose 6-phosphate. Reaction R08575.
(8) D-Erythrose 4-phosphate + D-Xylulose 5-phosphate <=> D-Fructose 6-phosphate + D-Glyceraldehyde 3-phosphate. D-Fructose 6-phosphate + D-Glyceraldehyde 3-phosphate <=> D-Erythrose 4-phosphate + D-Xylulose 5-phosphate (R01067, EC 2.2.1.1). Catalysed by transketolase: TK.
(9) D-Fructose 6-phosphate <=> alpha-D-Glucose 6-phosphate. alpha-D-Glucose 6-phosphate <=> D-Fructose 6-phosphate (R13199, EC 5.3.1.9). Catalysed by glucose-6-phosphate isomerase: GPI (PRELSG_1315100).
(10) alpha-D-Glucose 6-phosphate <=> beta-D-Glucose 6-phosphate (R02739, EC 5.3.1.9). Catalysed by glucose-6-phosphate isomerase: GPI.

Reaction sequence 3 (genes listed for only part of it)
(1) CO2 + D-Ribulose 1,5-bisphosphate <=> 3-Phospho-D-glycerate. Reaction R00024.
(2) 3-Phospho-D-glycerate <=> 3-Phospho-D-glyceroyl phosphate. ATP + 3-Phospho-D-glycerate <=> ADP + 3-Phospho-D-glyceroyl phosphate (R01512, EC 2.7.2.3). Catalysed by phosphoglycerate kinase: PGK (PRELSG_0720100).
(3) 3-Phospho-D-glyceroyl phosphate <=> D-Glyceraldehyde 3-phosphate. D-Glyceraldehyde 3-phosphate + Orthophosphate + NAD+ <=> 3-Phospho-D-glyceroyl phosphate + NADH + H+ (R01061, EC 1.2.1.12). Catalysed by glyceraldehyde 3-phosphate dehydrogenase (phosphorylating): GAPDH (PRELSG_1218000).
(4) D-Glyceraldehyde 3-phosphate <=> Glycerone phosphate (R01015, EC 5.3.1.1). Catalysed by triosephosphate isomerase (TIM): PRELSG_0819300, TIM (PRELSG_1241100).
(5) D-Glyceraldehyde 3-phosphate + Glycerone phosphate <=> D-Fructose 1,6-bisphosphate. D-Fructose 1,6-bisphosphate <=> Glycerone phosphate + D-Glyceraldehyde 3-phosphate (R01068, EC 4.1.2.13). Catalysed by fructose-bisphosphate aldolase, class I: FBPA (PRELSG_1236200).
(6) D-Fructose 1,6-bisphosphate <=> D-Fructose 6-phosphate. Reaction R00762.
(7) D-Fructose 6-phosphate + D-Glyceraldehyde 3-phosphate <=> D-Erythrose 4-phosphate + D-Xylulose 5-phosphate. Reaction R01067 (TK), as in step 8 of reaction sequence 2.
(8) D-Erythrose 4-phosphate + Glycerone phosphate <=> Sedoheptulose 1,7-bisphosphate. Sedoheptulose 1,7-bisphosphate <=> Glycerone phosphate + D-Erythrose 4-phosphate (R01829, EC 4.1.2.13). Catalysed by fructose-bisphosphate aldolase, class I: FBPA.
(9) From the product of step 7: D-Erythrose 4-phosphate + D-Fructose 6-phosphate <=> Sedoheptulose 7-phosphate + D-Glyceraldehyde 3-phosphate. Reaction R08575.
(10) From the product of step 8: Sedoheptulose 1,7-bisphosphate <=> Sedoheptulose 7-phosphate. Reaction R01845.
(11) Sedoheptulose 7-phosphate + D-Glyceraldehyde 3-phosphate <=> D-Ribose 5-phosphate + D-Xylulose 5-phosphate. Reaction R01641 (TK), as in step 6 of reaction sequence 2.
(12) D-Ribose 5-phosphate <=> D-Ribulose 5-phosphate. Reaction R01056 (PRELSG_1017300), as in step 5 of reaction sequence 2.
(13) From the product of step 11: D-Xylulose 5-phosphate <=> D-Ribulose 5-phosphate. Reaction R01529 (PRELSG_1435600), as in step 4 of reaction sequence 2.
(14) D-Ribulose 5-phosphate <=> D-Ribulose 1,5-bisphosphate. Reaction R01523.

Reaction sequence 4
(1) Phosphoenolpyruvate <=> Oxaloacetate. Orthophosphate + Oxaloacetate <=> H2O + Phosphoenolpyruvate + CO2 (R00345, EC 4.1.1.31). Catalysed by phosphoenolpyruvate carboxylase: PEPC (PRELSG_1324500).
(2) Oxaloacetate <=> L-Aspartate. L-Aspartate + 2-Oxoglutarate <=> Oxaloacetate + L-Glutamate (R00355, EC 2.6.1.1). Catalysed by aspartate aminotransferase, mitochondrial: PRELSG_0026600, AspAT (PRELSG_0417400).
(3) L-Aspartate <=> Oxaloacetate. Reaction R00355 (PRELSG_0026600, AspAT), as in step 2 of reaction sequence 4.
(4) Oxaloacetate <=> Phosphoenolpyruvate. ATP + Oxaloacetate <=> ADP + Phosphoenolpyruvate + CO2 (R00341, EC 4.1.1.49). Catalysed by phosphoenolpyruvate carboxykinase (ATP): PEPCK (PRELSG_1255100).

Further reactions
* Succinate <=> Fumarate. Quinone + Succinate <=> Hydroquinone + Fumarate (R02164, EC 1.3.5.1). Catalysed by succinate dehydrogenase (ubiquinone) flavoprotein subunit: SDHA (PRELSG_0618200); succinate dehydrogenase (ubiquinone) iron-sulfur subunit: PRELSG_1429000.
* Fumarate <=> (S)-Malate. (S)-Malate <=> Fumarate + H2O (R01082, EC 4.2.1.2). Catalysed by fumarate hydratase, class I: PRELSG_0724900.
* Acetoacetyl-CoA <=> Acetyl-CoA. 2 Acetyl-CoA <=> CoA + Acetoacetyl-CoA (R00238, EC 2.3.1.9). Catalysed by acetyl-CoA C-acetyltransferase: PRELSG_1230100.
* 2-Oxoglutarate <=> Isocitrate. Isocitrate + NADP+ <=> 2-Oxoglutarate + CO2 + NADPH + H+ (R00267, EC 1.1.1.42). Catalysed by isocitrate dehydrogenase: IDH (PRELSG_1252200).
* Isocitrate <=> cis-Aconitate. Isocitrate <=> cis-Aconitate + H2O (R01900, EC 4.2.1.3). Catalysed by aconitate hydratase: PRELSG_1255800.
* cis-Aconitate <=> Citrate. Citrate <=> cis-Aconitate + H2O (R01325, EC 4.2.1.3). Catalysed by aconitate hydratase: PRELSG_1255800.
* Oxaloacetate + Acetyl-CoA <=> Citrate. Citrate + CoA <=> Acetyl-CoA + H2O + Oxaloacetate (R00351, EC 2.3.3.1). Catalysed by citrate synthase: PRELSG_0606200.
* Isocitrate <=> Oxalosuccinate. Isocitrate + NADP+ <=> Oxalosuccinate + NADPH + H+ (R01899, EC 1.1.1.42). Catalysed by isocitrate dehydrogenase: IDH.
* Oxalosuccinate <=> 2-Oxoglutarate. Oxalosuccinate <=> 2-Oxoglutarate + CO2 (R00268, EC 1.1.1.42). Catalysed by isocitrate dehydrogenase: IDH.
* 2-Oxoglutarate <=> L-Glutamate. L-Glutamate + NADP+ + H2O <=> 2-Oxoglutarate + Ammonia + NADPH + H+ (R00248, EC 1.4.1.4). Catalysed by glutamate dehydrogenase (NADP+): GDH2 (PRELSG_1320400), GDH1 (PRELSG_1334600).
* Glycine <=> L-Serine. 5,10-Methylenetetrahydrofolate + Glycine + H2O <=> Tetrahydrofolate + L-Serine (R00945, EC 2.1.2.1). Catalysed by glycine hydroxymethyltransferase: SHMT (PRELSG_1451700).
* 2-Phospho-D-glycerate <=> Phosphoenolpyruvate. 2-Phospho-D-glycerate <=> Phosphoenolpyruvate + H2O (R00658, EC 4.2.1.11). Catalysed by enolase 1/2/3: ENO (PRELSG_0813800).
* Acetate <=> Acetyl-CoA. ATP + Acetate + CoA <=> AMP + Diphosphate + Acetyl-CoA (R00235, EC 6.2.1.1). Catalysed by acetyl-CoA synthetase: ACS (PRELSG_1120500).
* D-Fructose 6-phosphate <=> D-Fructose 1,6-bisphosphate. ATP + D-Fructose 6-phosphate <=> ADP + D-Fructose 1,6-bisphosphate (R00756, EC 2.7.1.11). Catalysed by 6-phosphofructokinase: PFK9 (PRELSG_0712900).
* (S)-Malate <=> Oxaloacetate. (S)-Malate + Quinone <=> Oxaloacetate + Hydroquinone (R00361, EC 1.1.5.4). Catalysed by malate dehydrogenase (quinone): PRELSG_1131200.
* Succinate <=> Succinyl-CoA. ITP + Succinate + CoA <=> IDP + Orthophosphate + Succinyl-CoA (R00727, EC 6.2.1.4). Catalysed by succinyl-CoA synthetase alpha subunit: PRELSG_0905700; succinyl-CoA synthetase beta subunit: PRELSG_1319500.
* Pyruvate <=> Phosphoenolpyruvate. ATP + Pyruvate <=> ADP + Phosphoenolpyruvate (R00200, EC 2.7.1.40). Catalysed by pyruvate kinase: PyKII (PRELSG_0619600), PRELSG_1121500.
* Pyruvate <=> Acetyl-CoA. Pyruvate + CoA + NAD+ <=> Acetyl-CoA + CO2 + NADH + H+ (R00209, EC 1.2.1.104). Catalysed by pyruvate dehydrogenase E1 component subunit alpha: pdhA (PRELSG_0921300); pyruvate dehydrogenase E1 component subunit beta: pdhB (PRELSG_1234600); dihydrolipoyl dehydrogenase: aLipDH (PRELSG_0508100), LPD1 (PRELSG_1448300); pyruvate dehydrogenase E2 component (dihydrolipoyllysine-residue acetyltransferase): DLAT (PRELSG_0604400).
* L-Glutamate <=> L-Glutamine. 2 L-Glutamate + NAD+ <=> L-Glutamine + 2-Oxoglutarate + NADH + H+ (R00093, EC 1.4.1.14). Catalysed by glutamate synthase (NADH): PRELSG_1315800.
* L-Glutamate <=> 2-Oxoglutarate. L-Glutamate + NAD+ + H2O <=> 2-Oxoglutarate + Ammonia + NADH + H+ (R00243, EC 1.4.1.2). Catalysed by glutamate dehydrogenase: GDH3 (PRELSG_0115900).
* 2-Oxoglutarate <=> Succinyl-CoA. 2-Oxoglutarate + CoA + NAD+ <=> Succinyl-CoA + CO2 + NADH + H+ (R08549, EC 1.2.1.105). Catalysed by 2-oxoglutarate dehydrogenase E1 component: PRELSG_0503300; dihydrolipoyl dehydrogenase: aLipDH, LPD1; 2-oxoglutarate dehydrogenase E2 component (dihydrolipoamide succinyltransferase): PRELSG_1418600.
* L-Glutamate <=> L-Glutamyl-tRNA(Glu). tRNA(Glu) + L-Glutamate + ATP <=> L-Glutamyl-tRNA(Glu) + Diphosphate + AMP (R05578, EC 6.1.1.17). Catalysed by glutamyl-tRNA synthetase: PRELSG_1113500, PRELSG_1248700.
* Porphobilinogen <=> Hydroxymethylbilane. 4 Porphobilinogen + H2O <=> Hydroxymethylbilane + 4 Ammonia (R00084, EC 2.5.1.61). Catalysed by hydroxymethylbilane synthase: PBGD (PRELSG_1102000).
* D-Ribose 5-phosphate <=> 5-Phospho-alpha-D-ribose 1-diphosphate. ATP + D-Ribose 5-phosphate <=> AMP + 5-Phospho-alpha-D-ribose 1-diphosphate (R01049, EC 2.7.6.1). Catalysed by ribose-phosphate pyrophosphokinase: PRELSG_1200200, PRELSG_1203200.
* L-Serine <=> 5,10-Methylenetetrahydromethanopterin. L-Serine + 5,6,7,8-Tetrahydromethanopterin <=> 5,10-Methylenetetrahydromethanopterin + Glycine + H2O (R09099, EC 2.1.2.1). Catalysed by glycine hydroxymethyltransferase: SHMT.
* 2-Phospho-D-glycerate <=> 3-Phospho-D-glycerate (R01518, EC 5.4.2.11). Catalysed by 2,3-bisphosphoglycerate-dependent phosphoglycerate mutase: PGM1 (PRELSG_0916900).
* alpha-D-Glucose 6-phosphate <=> beta-D-Fructose 6-phosphate (R02740, EC 5.3.1.9). Catalysed by glucose-6-phosphate isomerase: GPI.
* Allantoate <=> (S)-Ureidoglycolate + Urea. Allantoate + H2O <=> (S)-Ureidoglycolate + Urea (R02422, EC 3.5.3.4). Catalysed by allantoicase: PRELSG_1240500.
* Ammonia <=> L-Glutamine. ATP + L-Glutamate + Ammonia <=> ADP + Orthophosphate + L-Glutamine (R00253, EC 6.3.1.2). Catalysed by glutamine synthetase: PRELSG_0720200.
* Thiosulfate <=> Sulfite. Thiosulfate + Cyanide ion <=> Sulfite + Thiocyanate (R01931, EC 2.8.1.1). Catalysed by thiosulfate/3-mercaptopyruvate sulfurtransferase: PRELSG_1305200.
* D-Glucose 1-phosphate <=> UDP-glucose. UTP + D-Glucose 1-phosphate <=> Diphosphate + UDP-glucose (R00289, EC 2.7.7.64). Catalysed by UDP-sugar pyrophosphorylase: PRELSG_1014400.
* D-Fructose 1-phosphate <=> Glycerone phosphate. D-Fructose 1-phosphate <=> Glycerone phosphate + D-Glyceraldehyde (R02568, EC 4.1.2.13). Catalysed by fructose-bisphosphate aldolase, class I: FBPA.
* beta-D-Glucose <=> beta-D-Glucose 6-phosphate. ATP + beta-D-Glucose <=> ADP + beta-D-Glucose 6-phosphate (R01600, EC 2.7.1.1). Catalysed by hexokinase: HK (PRELSG_1124300).
* alpha-D-Glucose <=> alpha-D-Glucose 6-phosphate. ATP + alpha-D-Glucose <=> ADP + alpha-D-Glucose 6-phosphate (R01786, EC 2.7.1.1). Catalysed by hexokinase: HK.
* D-Glucose 1-phosphate <=> alpha-D-Glucose 6-phosphate (R00959, EC 5.4.2.2). Catalysed by phosphoglucomutase: PRELSG_0810400, PRELSG_1001800.
* Benzoyl phosphate <=> Benzoate. Benzoyl phosphate + H2O <=> Benzoate + Orthophosphate (R01421, EC 3.6.1.7). Catalysed by acylphosphatase: PRELSG_0908500.
* D-Glucuronate 1-phosphate <=> UDP-glucuronate. UTP + D-Glucuronate 1-phosphate <=> Diphosphate + UDP-glucuronate (R01381, EC 2.7.7.64). Catalysed by UDP-sugar pyrophosphorylase: PRELSG_1014400.

This pathway is Microbial metabolism in diverse environments - Plasmodium relictum.
KEGG pathway prel01120
Class: Pathway map

Modules complete in this genome
* Pentose phosphate pathway, oxidative phase, glucose-6P => ribulose-5P (M00006)
